One subsystem of Bacteroides_SEED_model (alejandrocs98/masters-thesis), a genome-scale metabolic model of an organism or community that the file does not name: 4 reactions and 5 genes.
The model file names no subsystems; reactions are grouped by the subsystem or pathway that their identifiers have in BiGG, VMH, KEGG or MetaCyc, so a group may be only a fragment of its pathway.

reaction | equation | compartment | EC | gene rule | PMID
N-Acetyl-beta-alanine amidohydrolase | H2O + N-Acetyl-beta-alanine ⇌ Acetate + beta-Alanine | cytosol_0 | 3.5.1.21 | BcWH2_01334 | -
Pantoate beta alanine ligase AMP forming | ATP + beta-Alanine + Pantoate → PPi + AMP + 2 H+ + PAN | cytosol_0 | 6.3.2.1 | BcWH2_04585 | -
beta alanyl CoA ammonia lyase acryloyl CoA forming | beta-Alanyl-CoA ⇌ NH3 + Acrylyl-CoA | cytosol_0 | 4.3.1.6 | BcWH2_00011 | -
L aspartate 1 carboxy lyase beta alanine forming | L-Aspartate + H+ → CO2 + beta-Alanine | cytosol_0 | 4.1.1.11, 4.1.1.15 | BcWH2_04584 or BcWH2_05319 | -

Genes: BcWH2_01334, BcWH2_00011, BcWH2_04584, BcWH2_05319, BcWH2_04585

Subsystem: beta-Alanine metabolism